One subsystem of bin17.mdl (vicru93/Community-scale-metabolic-modelling-in-AD), a genome-scale metabolic model of an organism or community that the file does not name: 15 reactions.
The model file names no subsystems; reactions are grouped by the subsystem or pathway that their identifiers have in BiGG, VMH, KEGG or MetaCyc, so a group may be only a fragment of its pathway.

- 2 5-Aminolevulinate => 2 H2O + H+ + Porphobilinogen in the cytosol. 5-aminolevulinate hydro-lyase (adding 5-aminolevulinate and cyclizing; porphobilinogen-forming) (EC 4.2.1.24), no gene assigned.
- 4 Porphobilinogen + H2O => Hydroxymethylbilane + 4 NH3 in the cytosol. porphobilinogen:(4-[2-carboxyethyl]-3-[carboxymethyl]pyrrol-2-yl)methyltransferase (hydrolysing) (EC 2.5.1.61, 4.3.1.8), no gene assigned.
- Hydroxymethylbilane => UroporphyrinogenIII + H2O in the cytosol. Hydroxymethylbilane hydro-lyase(cyclizing) (EC 4.2.1.75), no gene assigned.
- 2 S-Adenosyl-L-methionine + UroporphyrinogenIII => 2 S-Adenosyl-homocysteine + H+ + Precorrin 2 in the cytosol. S-Adenosyl-L-methionine:uroporphyrin-III C-methyltransferase (EC 2.1.1.107), no gene assigned.
- Precorrin 2 + NAD => Sirohydrochlorin + NADH + 2 H+ in the cytosol. S-Adenosyl-L-methionine:uroporphyrin-III C-methyltransferase (EC 1.3.1.76), no gene assigned.
- Sirohydrochlorin + Fe2+ => 2 H+ + Siroheme in the cytosol. S-Adenosyl-L-methionine:uroporphyrin-III C-methyltransferase (EC 4.99.1.4), no gene assigned.
- 4 H+ + UroporphyrinogenIII => 4 CO2 + CoproporphyrinogenIII in the cytosol. Uroporphyrinogen-III carboxy-lyase (EC 4.1.1.37), no gene assigned.
- O2 + CoproporphyrinogenIII + 2 H+ => 2 H2O + 2 CO2 + ProtoporphyrinogenIX in the cytosol. Coproporphyrinogen:oxygen oxidoreductase(decarboxylating) (EC 1.3.3.3), no gene assigned.
- ATP + H+ + Cobinamide => Triphosphate + Adenosyl cobinamide in the cytosol. ATP:cobinamide Cobeta-adenosyltransferase (EC 2.5.1.17), no gene assigned.
- Adenosyl cobinamide + ATP => Adenosyl cobinamide phosphate + ADP + H+ in the cytosol. Adenosyl cobinamide kinase (EC 2.7.1.156), no gene assigned.
- GTP + Adenosyl cobinamide phosphate => Adenosylcobinamide-GDP + PPi + H+ in the cytosol. Adenosyl cobinamide phosphate guanyltransferase (EC 2.7.7.62), no gene assigned.
- alpha-Ribazole + Adenosylcobinamide-GDP => H+ + GMP + Calomide in the cytosol. Adenosylcobalamin 5'-phosphate synthase (EC 2.7.8.26), no gene assigned.
- Nicotinate ribonucleotide + Dimethylbenzimidazole => H+ + Niacin + alpha-Ribazole 5'-phosphate in the cytosol. Nicotinate-nucleotide:dimethylbenzimidazole phospho-D-ribosyltransferase (EC 2.4.2.21), no gene assigned.
- alpha-Ribazole 5'-phosphate + H2O => alpha-Ribazole + Phosphate in the cytosol. alpha-ribazole 5-phosphate phosphatase (EC 3.1.3.73), no gene assigned.
- Protoporphyrin + Fe2+ => Heme + 2 H+ in the cytosol. protoheme ferro-lyase (protoporphyrin-forming) (EC 4.99.1.1), no gene assigned.

Subsystem: Porphyrin and chlorophyll metabolism